One subsystem of AGORA2 Mycobacterium abscessus M156, a genome-scale metabolic model of Mycobacterium abscessus M156, version 2.01: 9 reactions and 26 genes.
Reactions are grouped by the subsystem they have in other AGORA2 strains.

1. acetyl-CoA C-acyltransferase (butanoyl-CoA) (r), EC 2.3.1.16
   Acetyl-CoA + Butanoyl-CoA <-> 3-Oxohexanoyl-CoA + CoA  (cytoplasm)
   Genes: Y1S_RS0117490 or Y1S_RS0101070 or Y1S_RS0108160 or Y1S_RS0100440 or Y1S_RS0117560 or Y1S_RS0102260 or Y1S_RS0102850 or Y1S_RS0120430 or Y1S_RS0115680 or Y1S_RS0119585 or Y1S_RS0121050 or Y1S_RS0121050 or Y1S_RS0119585 or Y1S_RS0115680 or Y1S_RS0111560 or Y1S_RS0120945 or Y1S_RS0102850 or Y1S_RS0102260 or Y1S_RS0113525 or Y1S_RS0108160 or Y1S_RS0100440
   MetaNetX MNXR343

2. acetyl-CoA C-acyltransferase (hexanoyl-CoA) (r), EC 2.3.1.16
   Acetyl-CoA + Hexanoyl-CoA (n-C6:0CoA) <-> 3-Oxooctanoyl-CoA + CoA  (cytoplasm)
   Genes: Y1S_RS0117490 or Y1S_RS0102850 or Y1S_RS0120430 or Y1S_RS0119585 or Y1S_RS0115680 or Y1S_RS0121050 or Y1S_RS0101070 or Y1S_RS0117560 or Y1S_RS0100440 or Y1S_RS0108160 or Y1S_RS0102260
   MetaNetX MNXR344

3. acetyl-CoA C-acyltransferase (octanoyl-CoA) (r), EC 2.3.1.16
   Acetyl-CoA + Octanoyl-CoA (n-C8:0CoA) <-> 3-Oxodecanoyl-CoA + CoA  (cytoplasm)
   Genes: Y1S_RS0117490 or Y1S_RS0115680 or Y1S_RS0119585 or Y1S_RS0121050 or Y1S_RS0102850 or Y1S_RS0120430 or Y1S_RS0102260 or Y1S_RS0101070 or Y1S_RS0100440 or Y1S_RS0108160 or Y1S_RS0117560
   MetaNetX MNXR345

4. acetyl-CoA C-acyltransferase (decanoyl-CoA) (r), EC 2.3.1.16
   Acetyl-CoA + Decanoyl-CoA (n-C10:0CoA) <-> 3-Oxododecanoyl-CoA + CoA  (cytoplasm)
   Genes: Y1S_RS0117490 or Y1S_RS0102850 or Y1S_RS0120430 or Y1S_RS0119585 or Y1S_RS0115680 or Y1S_RS0121050 or Y1S_RS0101070 or Y1S_RS0108160 or Y1S_RS0100440 or Y1S_RS0117560 or Y1S_RS0102260
   MetaNetX MNXR346

5. acetyl-CoA C-acyltransferase (dodecanoyl-CoA) (r), EC 2.3.1.16
   Acetyl-CoA + Dodecanoyl-CoA (n-C12:0CoA) <-> 3-Oxotetradecanoyl-CoA + CoA  (cytoplasm)
   Genes: Y1S_RS0117490 or Y1S_RS0102260 or Y1S_RS0100440 or Y1S_RS0117560 or Y1S_RS0108160 or Y1S_RS0101070 or Y1S_RS0121050 or Y1S_RS0115680 or Y1S_RS0119585 or Y1S_RS0120430 or Y1S_RS0102850
   MetaNetX MNXR347

6. acetyl-CoA C-acyltransferase (tetradecanoyl-CoA) (r), EC 2.3.1.16
   Acetyl-CoA + Tetradecanoyl-CoA (n-C14:0CoA) <-> 3-oxopalmitoyl-CoA(4-) + CoA  (cytoplasm)
   Genes: Y1S_RS0117490 or Y1S_RS0119585 or Y1S_RS0115680 or Y1S_RS0121050 or Y1S_RS0102850 or Y1S_RS0120430 or Y1S_RS0102260 or Y1S_RS0101070 or Y1S_RS0117560 or Y1S_RS0108160 or Y1S_RS0100440
   MetaNetX MNXR348

7. Acetyl Coenzyme A Carboxylase, EC 6.4.1.2
   Acetyl-CoA + ATP + Bicarbonate -> ADP + H+ + Malonyl-CoA + phosphate  (cytoplasm)
   Genes: Y1S_RS0101830
   Rhea 11311; KEGG R00742; MetaNetX MNXR95219

8. Malonyl Coenzyme A-Acp Transacylase, EC 2.3.1.85
   acyl carrier protein + Malonyl-CoA <-> CoA + Malonyl-[acyl-carrier protein]  (cytoplasm)
   Genes: Y1S_RS0121350 or Y1S_RS0120360 or Y1S_RS0113485 or Y1S_RS0113860 or Y1S_RS0114335
   MetaNetX MNXR35619

9. Acetyl Coenzyme A Acp Transacylase, EC 2.3.1.38
   acyl carrier protein + Acetyl-CoA <-> Acetyl-ACP + CoA  (cytoplasm)
   Genes: (Y1S_RS0114105 or Y1S_RS0103120) and (Y1S_RS0113455 or Y1S_RS0120370 or Y1S_RS0113465 or Y1S_RS0112935)
   MetaNetX MNXR35617

Genes: Y1S_RS0117490, Y1S_RS0101070, Y1S_RS0108160, Y1S_RS0100440, Y1S_RS0117560, Y1S_RS0102260, Y1S_RS0102850, Y1S_RS0120430, Y1S_RS0115680, Y1S_RS0119585, Y1S_RS0121050, Y1S_RS0111560, Y1S_RS0120945, Y1S_RS0113525, Y1S_RS0101830, Y1S_RS0114105, Y1S_RS0103120, Y1S_RS0113455, Y1S_RS0120370, Y1S_RS0113465, Y1S_RS0112935, Y1S_RS0121350, Y1S_RS0120360, Y1S_RS0113485, Y1S_RS0113860, Y1S_RS0114335

Subsystem: Fatty acid oxidation